Riboflavin metabolism in Liquorilactobacillus sucicola DSM 21376 = JCM 15457
Subsystem of Lactobacillus sucicola DSM 21376 = JCM 15457 (Tjmoutinho/Lactobacillus), a genome-scale metabolic model of Liquorilactobacillus sucicola DSM 21376 = JCM 15457. It holds 8 reactions and 5 genes.
The model file names no subsystems; reactions are grouped by the subsystem or pathway that their identifiers have in BiGG, VMH, KEGG or MetaCyc, so a group may be only a fragment of its pathway.

reaction | equation | compartment | EC | gene rule | PMID
rxn05040_c: D-ribulose 5-phosphate formate-lyase (L-3,4-dihydroxybutan-2-one 4-phosphate-forming) | D-Ribulose5-phosphate → Formate + H+ + 3-4-dihydroxy-2-butanone4-phosphate | cytosol | 4.1.99.12 | 1423806_._3_._peg_._163 and 1423806_._3_._peg_._163 | -
rxn03080_c: 5-amino-6-(D-ribitylamino)uracil butanedionetransferase | 4--1-D-Ribitylamino-5-aminouracil + 3-4-dihydroxy-2-butanone4-phosphate ⇌ 2 H2O + Phosphate + H+ + 6-7-Dimethyl-8--1-D-ribityllumazine | cytosol | 2.5.1.78 | 1423806_._3_._peg_._162 | -
rxn00048_c: 6,7-Dimethyl-8-(1-D-ribityl)lumazine:6,7-dimethyl-8-(1-D-ribityl)lumazine 2,3-butanediyltransferase | H+ + 2 6-7-Dimethyl-8--1-D-ribityllumazine → Riboflavin + 4--1-D-Ribitylamino-5-aminouracil | cytosol | 2.5.1.9 | 1423806_._3_._peg_._164 | -
rxn00392_c: ATP:riboflavin 5'-phosphotransferase | ATP + Riboflavin ⇌ ADP + FMN + H+ | cytosol | 2.7.1.26 | 1423806_._3_._peg_._1970 and 1423806_._3_._peg_._1970 | -
rxn00122_c: ATP:FMN adenylyltransferase | ATP + FMN → PPi + FAD | cytosol | 2.7.7.2 | 1423806_._3_._peg_._1970 and 1423806_._3_._peg_._1970 | -
rxn00300_c: GTP 7,8-8,9-dihydrolase (diphosphate-forming) | 3 H2O + GTP → PPi + Formate + 3 H+ + 2,5-Diamino-6-(5'-phosphoribosylamino)-4-pyrimidineone | cytosol | 3.5.4.25 | 1423806_._3_._peg_._163 | -
rxn02475_c: 2,5-Diamino-6-hydroxy-4-(5-phosphoribosylamino)-pyrimidine 2-aminohydrolase | H2O + H+ + 2,5-Diamino-6-(5'-phosphoribosylamino)-4-pyrimidineone → NH3 + 5-Amino-6--5-phosphoribosylaminouracil | cytosol | 3.5.4.26 | 1423806_._3_._peg_._165 and 1423806_._3_._peg_._165 | -
rxn02474_c: 5-amino-6-(5-phosphoribitylamino)uracil:NADP+ 1'-oxidoreductase | NADP + 5-Amino-6--5-phosphoribitylaminouracil ⇌ NADPH + H+ + 5-Amino-6--5-phosphoribosylaminouracil | cytosol | 1.1.1.193 | 1423806_._3_._peg_._165 or 1423806_._3_._peg_._165 | -

Genes: 1423806_._3_._peg_._163, 1423806_._3_._peg_._1970, 1423806_._3_._peg_._162, 1423806_._3_._peg_._164, 1423806_._3_._peg_._165